"Nucleotide metabolism" in an organism or community that the file does not name
Subsystem of iPfu, Genome-scale metabolic model of Pyrococcus furiosus Strain DSM 3638 (zhanglab/GEM-iPfu), a genome-scale metabolic model of an organism or community that the file does not name. It holds 52 reactions and 33 genes.

1. ATP diphosphate-lyase (cyclizing, EC 4.6.1.1
   ATP <=> Diphosphate + 3',5'-Cyclic AMP (cAMP)  (cytosol)
   Genes: PF1859

2. ATP:AMP phosphotransferase, EC 2.7.4.3
   ATP + AMP => 2 ADP  (cytosol)
   Genes: PF1045

3. ATP:UDP phosphotransferase, EC 2.7.4.6
   ATP + UDP => ADP + UTP  (cytosol)
   Genes: PF0931

4. UTP:ammonia ligase (ADP-forming), EC 6.3.4.2
   ATP + Ammonia + UTP => ADP + Phosphate + CTP  (cytosol)
   Genes: PF1839

5. ATP:CDP phosphotransferase, EC 2.7.4.6
   ATP + CDP <=> ADP + CTP  (cytosol)
   Genes: PF0931

6. UTP:L-glutamine amido-ligase (ADP-forming), EC 6.3.4.2
   H2O + ATP + L-Glutamine (Gln-L) + UTP => ADP + Phosphate + L-Glutamic acid (Glu-L) + CTP  (cytosol)
   Genes: PF1839

7. ATP:GDP phosphotransferase, EC 2.7.4.6
   ATP + GDP <=> ADP + GTP  (cytosol)
   Genes: PF0931

8. GTP diphosphate-lyase (cyclizing, EC 4.6.1.1, 4.6.1.2
   GTP <=> Diphosphate + 3',5'-Cyclic GMP (cGMP)  (cytosol)
   Genes: PF1859

9. ATP:CMP phosphotransferase, EC 2.7.4.14, 2.7.4.25
   ATP + CMP <=> ADP + CDP  (cytosol)
   Genes: PF0820

10. Orotidine-5-phosphate (OMP) carboxylyase, EC 4.1.1.23
   Orotidine 5'-phosphate => CO2 + UMP  (cytosol)
   Genes: PF1114
   Evidence: PMID 21317259

11. ATP:UMP phosphotransferase, EC 2.7.4.22
   ATP + UMP <=> ADP + UDP  (cytosol)
   Genes: PF1407
   Evidence: PMID 16095620
   Note: "This enzyme is strictly specific for UMP as substrate and is used by prokaryotes in the de novo synthesis of pyrimidines, in contrast to eukaryotes, which use the dual-specificity enzyme UMP/CMP kinase (EC 2.7.4.14) for the same purpose."

12. uracil hydro-lyase (adding D-ribose 5-phosphate, EC 4.2.1.70
   Uracil + alpha-D-Ribose 5-phosphate (R5P) <=> H2O + Pseudouridine 5'-phosphate  (cytosol)
   Genes: PF0918 or PF1785

13. ATP:dAMP phosphotransferase, EC 2.7.4.3, 2.7.4.11
   ATP + dAMP => ADP + dADP  (cytosol)
   Genes: PF1045

14. ATP:dADP phosphotransferase, EC 2.7.4.6
   ATP + dADP <=> ADP + dATP  (cytosol)
   Genes: PF0931

15. adenylate kinase (d form)
   dATP + dAMP => 2 dADP  (cytosol)
   Genes: PF1045

16. ATP:thymidine 5-phosphotransferase, EC 2.7.1.21
   ATP + Thymidine => ADP + dTMP  (cytosol)
   Genes: PF1730

17. ATP:dTMP phosphotransferase, EC 2.7.4.9, 2.7.4.12
   ATP + dTMP <=> ADP + dTDP  (cytosol)
   Genes: PF1730

18. ATP:dTDP phosphotransferase, EC 2.7.4.6
   ATP + dTDP <=> ADP + dTTP  (cytosol)
   Genes: PF0931

19. dCMP aminohydrolase, EC 3.5.4.12
   H2O + dCMP <=> Ammonia + dUMP  (cytosol)
   Genes: PF1598

20. ATP:dCMP phosphotransferase, EC 2.7.4.14, 2.7.4.25
   ATP + dCMP <=> ADP + dCDP  (cytosol)
   Genes: PF0820

21. ATP:dCDP phosphotransferase, EC 2.7.4.6
   ATP + dCDP <=> ADP + dCTP  (cytosol)
   Genes: PF0931

22. ATP:dGDP phosphotransferase, EC 2.7.4.6
   ATP + dGDP <=> ADP + dGTP  (cytosol)
   Genes: PF0931

23. Orotidine-5-phosphate:diphosphate phospho-alpha-D-ribosyl-transferase, EC 2.4.2.10
   Diphosphate + Orotidine 5'-phosphate <=> 5-Phospho-alpha-D-ribose 1-diphosphate (PRPP) + Orotate  (cytosol)
   Genes: PF1034

24. IMP:diphosphate phospho-D-ribosyltransferase, EC 2.4.2.8
   5-Phospho-alpha-D-ribose 1-diphosphate (PRPP) + Hypoxanthine <=> Diphosphate + IMP  (cytosol)
   Genes: PF1950

25. IMP:NAD+ oxidoreductase, EC 1.1.1.205
   H2O + NAD + IMP <=> NADH + Proton (H+) + Xanthosine 5'-phosphate  (cytosol)
   Genes: PF1794

26. Guanosine 5'-monophosphate synthetase, unit of ATP pyrophosphatase (GMPS-ATPPase), EC 6.3.5.2
   ATP + Ammonia + Xanthosine 5'-phosphate => Diphosphate + AMP + GMP  (cytosol)
   Genes: PF1515
   Evidence: PMID 19900465

27. GMP:diphosphate 5-phospho-alpha-D-ribosyltransferase, EC 2.4.2.7, 2.4.2.8, 2.4.2.22
   Diphosphate + GMP <=> 5-Phospho-alpha-D-ribose 1-diphosphate (PRPP) + Guanine  (cytosol)
   Genes: PF1950

28. XMP:pyrophosphate phosphoribosyltransferase, EC 2.4.2.8, 2.4.2.22
   Diphosphate + Xanthosine 5'-phosphate <=> 5-Phospho-alpha-D-ribose 1-diphosphate (PRPP) + Xanthine  (cytosol)
   Genes: PF1950

29. Guanosine 5'-monophosphate synthetase (GMPS), EC 6.3.5.2
   H2O + ATP + L-Glutamine (Gln-L) + Xanthosine 5'-phosphate => Diphosphate + AMP + L-Glutamic acid (Glu-L) + GMP  (cytosol)
   Genes: PF1515 and PF1516
   Evidence: PMID 19900465
   Note: "R01231=R01230+R00256"

30. dihydroorotic acid dehydrogenase (f420)
   (S)-Dihydroorotate + coenzyme ferredoxin 420-2 (oxidized) <=> Orotate + coenzyme ferredoxin 420-2 (reduced)  (cytosol)
   Genes: PF0188 and PF1539

31. (S)-dihydroorotate amidohydrolase, EC 3.5.2.3
   H2O + (S)-Dihydroorotate <=> N-Carbamoyl-L-aspartate (Cbasp)  (cytosol)
   Genes: PF0189

32. ATP:dUDP phosphotransferase, EC 2.7.4.6
   ATP + dUDP => ADP + dUTP  (cytosol)
   Genes: PF0931

33. XTP pyrophosphohydrolase (XTPase), EC 3.6.1.66
   H2O + XTP => Diphosphate + Xanthosine 5'-phosphate  (cytosol)
   Genes: PF0249
   Evidence: PMID 10404228
   Note: "Biochemical analysis shows that this enzyme in Methanocaldococcus jannaschii (MJ_0226) is a novel nucleotide triphosphatase that can efficiently hydrolyze nonstandard nucleotides such as XTP to XMP or ITP to IMP, but not the standard nucleotides. Xanthine triphosphate (XTP) is so far the best substrate for Mj0226 protein, followed by ITP, GTP or dGTP, both of which are hydrolyzed ~100-fold less efficiently than XTP, and, finally, ATP, CTP, and TTP, which are hydrolyzed the least well. dITP is proposed to be similar to ITP. [pmid:10404228]"

34. ATP:dIDP phosphotransferase, EC 2.7.4.6
   ATP + dIDP <=> ADP + dITP  (cytosol)
   Genes: PF0931

35. 5-Phospho-D-ribosylamine:glycine ligase (ADP-forming), EC 6.3.4.13
   ATP + L-Glycine (Gly-L) + 5-Phospho-beta-D-ribosylamine (Pram) => ADP + Phosphate + N1-(5-Phospho-D-ribosyl)glycinamide (GAR)  (cytosol)
   Genes: PF0422

36. Acetyl-CoA:ribosomal-protein-L-alanine N-acetyltransferase, EC 2.3.1.128
   Acetyl-CoA (AcCoA) + Ribosomal-protein L-alanine <=> Coenzyme A (CoA) + Ribosomal-protein N-acetyl-L-alanine  (cytosol)
   Genes: PF0267
   Note: "generic reaction"

37. 5-Methylthio-5-deoxy-D-ribose-1-phosphate ketol-isomerase, EC 5.3.1.23
   5-Methylthio-5-deoxy-D-ribose 1-phosphate <=> 5-Methylthio-5-deoxy-D-ribulose 1-phosphate  (cytosol)
   Genes: PF1349

38. 5-Phosphoribosylformylglycinamide:L-glutamine amido-ligase (ADP-forming), EC 6.3.5.3
   H2O + ATP + L-Glutamine (Gln-L) + N2-Formyl-N1-(5-phospho-D-ribosyl)glycinamide (FGAR) => ADP + Phosphate + L-Glutamic acid (Glu-L) + 2-(Formamido)-N1-(5-phospho-D-ribosyl)acetamidine  (cytosol)
   Genes: PF0199 and (PF0197 or PF0198)

39. 2-(Formamido)-N1-(5-phosphoribosyl)acetamidine cyclo-ligase (ADP-forming), EC 6.3.3.1
   ATP + 2-(Formamido)-N1-(5-phospho-D-ribosyl)acetamidine => ADP + Phosphate + 5-amino-1-(5-phospho-D-ribosyl)imidazole  (cytosol)
   Genes: PF0431

40. 5-carboxyamino-1-(5-phospho-D-ribosyl)imidazole carboxymutase, EC 5.4.99.18
   5-Carboxyamino-1-(5-phospho-D-ribosyl)imidazole <=> 5-amino-1-(5-phospho-D-ribosyl)imidazole-4-carboxylate  (cytosol)
   Genes: PF0427

41. 1-(5-Phosphoribosyl)-5-amino-4-carboxyimidazole:L-aspartate ligase (ADP-forming), EC 6.3.2.6
   ATP + L-Aspartic acid (Asp-L) + 5-amino-1-(5-phospho-D-ribosyl)imidazole-4-carboxylate <=> ADP + Phosphate + (S)-2-[5-Amino-1-(5-phospho-D-ribosyl)imidazole-4-carboxamido]succinate  (cytosol)
   Genes: PF0153

42. 1-(5-Phosphoribosyl)-5-amino-4-(N-succinocarboxamide)-imidazole AMP-lyase, EC 4.3.2.2
   (S)-2-[5-Amino-1-(5-phospho-D-ribosyl)imidazole-4-carboxamido]succinate <=> Fumarate + 5-Amino-1-(5-Phospho-D-ribosyl)imidazole-4-carboxamide  (cytosol)
   Genes: PF0667

43. 5-Formaminoimidazole-4-carboxamide-1-beta-d-ribofuranosyl 5'-monophosphate synthetase (PurP II or III), EC 6.3.4.23
   ATP + Formate (For) + 5-Amino-1-(5-Phospho-D-ribosyl)imidazole-4-carboxamide => ADP + Phosphate + 5-Formamido-1-(5-phospho-D-ribosyl)imidazole-4-carboxamide  (cytosol)
   Genes: PF0421 or PF1517
   Evidence: PMID 18069798, 30785193

44. (6R)-6beta-hydroxy-1,4,5,6-tetrahydronicotinamide-adenine-dinucleotide 6-epimerase, EC 5.1.99.6
   (6R)-6beta-Hydroxy-1,4,5,6-tetrahydronicotinamide-adenine dinucleotide <=> (6S)-6beta-Hydroxy-1,4,5,6-tetrahydronicotinamide-adenine dinucleotide  (cytosol)
   Genes: PF0200

45. (6S)-6beta-hydroxy-1,4,5,6-tetrahydronicotinamide-adenine-dinucleotide hydro-lyase (ADP-hydrolysing, EC 4.2.1.136
   ADP + (6S)-6beta-Hydroxy-1,4,5,6-tetrahydronicotinamide-adenine dinucleotide <=> NADH + Phosphate + AMP  (cytosol)
   Genes: PF0200

46. (6R)-6beta-hydroxy-1,4,5,6-tetrahydronicotinamide-adenine-dinucleotide-phosphate 6-epimerase, EC 5.1.99.6
   (6R)-6beta-Hydroxy-1,4,5,6-tetrahydronicotinamide-adenine dinucleotide phosphate <=> (6S)-6beta-Hydroxy-1,4,5,6-tetrahydronicotinamide-adenine dinucleotide phosphate  (cytosol)
   Genes: PF0200

47. (6S)-6beta-hydroxy-1,4,5,6-tetrahydronicotinamide-adenine-dinucleotide-phosphate hydro-lyase (ADP-hydrolysing, EC 4.2.1.136
   ADP + (6S)-6beta-Hydroxy-1,4,5,6-tetrahydronicotinamide-adenine dinucleotide phosphate <=> NADPH + Phosphate + AMP  (cytosol)
   Genes: PF0200

48. Adenylate kinase (Inorganic triphosphate)
   AMP + Inorganic triphosphate => ADP + Diphosphate  (cytosol)
   Genes: PF1045

49. adentylate kinase (GTP)
   AMP + GTP => ADP + GDP  (cytosol)
   Genes: PF1045

50. ATP:IDP phosphotransferase, EC 2.7.4.6
   ATP + IDP <=> ADP + ITP  (cytosol)
   Genes: PF0931

51. ITP:cytidine 5-phosphotransferase, EC 2.7.1.48
   ITP + Cytidine <=> CMP + IDP  (cytosol)
   Genes: PF0820

52. adentylate kinase (ITP)
   AMP + ITP => ADP + IDP  (cytosol)
   Genes: PF1045